# Sulfur relay system - Enterococcus sp. CR-Ec1
KEGG pathway eni04122
Organism: Enterococcus sp. CR-Ec1 (Prokaryotes > Bacteria > Bacilli > Enterococcus)
Genes are placed on KEGG's reference pathway by orthology. The organism may not use every step.
Only part of this genome's gene assignments is listed here.
Class: Genetic Information Processing > Folding, sorting and degradation

Genes
CXM95_02140: tRNA 2-thiouridine(34) synthase MnmA [K00566; EC 2.8.1.13]
